525283.9 (emmamglass/PATHGENN): Fatty acid biosynthesis
Organism: Fusobacterium nucleatum subsp. nucleatum ATCC 23726
34 reactions and 15 genes.
The model file names no subsystems; reactions are grouped by the subsystem or pathway that their identifiers have in BiGG, VMH, KEGG or MetaCyc, so a group may be only a fragment of its pathway.
The model names genes by KEGG entries, such as eyy:EGYY_03190. These are probably homologs, not this organism's own genes.

1. Acyl-Coenzyme A Ligase, EC 6.2.1.3
   Palmitate + ATP + CoA -> Palmitoyl-CoA + PPi + AMP + H+  (cytosol)
   Genes: eyy:EGYY_03190 or fnu:FN1122 or fnu:FN0867 or bgm:CAL15_20670 or cdy:F3K33_18190

2. ACCOACr, EC 6.4.1.2
   ATP + Acetyl-CoA + H2CO3 -> Malonyl-CoA + ADP + Phosphate + H+  (cytosol)
   Genes: fnu:FN0409 or fnu:FN0408

3. FabD, EC 2.3.1.39, 2.3.1.85, 2.3.1.86
   H+ + Malonyl-CoA + ACP <-> CoA + Malonyl-acyl-carrierprotein-  (cytosol)
   Genes: fnu:FN0149

4. 3-oxo-hexanoyl-[acyl-carrier protein] synthase, EC 2.3.1.179, 2.3.1.180, 2.3.1.41
   Butyryl-ACP + Malonyl-acyl-carrierprotein- <-> 3-Oxohexanoyl-[acp] + CO2 + ACP  (cytosol)
   Genes: fnu:FN0151

5. 3-Hydroxyhexanoyl-[Acyl-Carrier Protein] Reductase, EC 1.1.1.100, 2.3.1.85, 2.3.1.86
   D-3-Hydroxyhexanoyl-[acp] + NADP <-> NADPH + 3-Oxohexanoyl-[acp]  (cytosol)
   Genes: fnu:FN0494 or asac:ATHSA_1478 or pgm:PGRAT_01330

6. 3-oxoacyl-[acyl-carrier-protein] synthase, EC 2.3.1.179, 2.3.1.180, 2.3.1.41
   Myristoyl-ACP + Malonyl-acyl-carrierprotein- <-> 3-oxohexadecanoyl-acp + CO2 + ACP  (cytosol)
   Genes: fnu:FN0151

7. (3R)-3-Hydroxypalmitoyl-[acyl-carrier-protein]:NADP+ oxidoreductase, EC 1.1.1.100, 2.3.1.85, 2.3.1.86
   R-3-hydroxypalmitoyl-acyl-carrierprotein- + NADP + 2 H+ <-> NADPH + 3-oxohexadecanoyl-acp  (cytosol)
   Genes: fnu:FN0494 or asac:ATHSA_1478 or pgm:PGRAT_01330

8. 3-oxo-decanoyl-[acyl-carrier protein] synthase, EC 2.3.1.179, 2.3.1.180, 2.3.1.41
   Octanoyl-ACP + Malonyl-acyl-carrierprotein- <-> 3-oxodecanoyl-acp + CO2 + ACP  (cytosol)
   Genes: fnu:FN0151

9. (3R)-3-Hydroxydecanoyl-[acyl-carrier-protein]:NADP+ oxidoreductase, EC 1.1.1.100, 2.3.1.85, 2.3.1.86
   (R)-3-Hydroxydecanoyl-[acyl-carrier protein] + NADP <-> NADPH + H+ + 3-oxodecanoyl-acp  (cytosol)
   Genes: fnu:FN0494 or asac:ATHSA_1478 or pgm:PGRAT_01330

10. Beta-Ketoacyl-Acp Synthetase, EC 2.3.1.179, 2.3.1.180, 2.3.1.41
   Dodecanoyl-ACP + Malonyl-acyl-carrierprotein- <-> 3-oxotetradecanoyl-acp + CO2 + ACP  (cytosol)
   Genes: fnu:FN0151

11. 3-Oxo-Meristoyl-[Acyl-Carrier Protein] Reductase, EC 1.1.1.100, 2.3.1.85, 2.3.1.86
   NADP + HMA <-> NADPH + 3-oxotetradecanoyl-acp  (cytosol)
   Genes: fnu:FN0494 or asac:ATHSA_1478 or pgm:PGRAT_01330

12. 3-oxo-octanoyl-[acyl-carrier protein] synthase, EC 2.3.1.179, 2.3.1.180, 2.3.1.41
   Hexanoyl-ACP + H+ + Malonyl-acyl-carrierprotein- <-> 3-oxooctanoyl-acp + CO2 + ACP  (cytosol)
   Genes: fnu:FN0151

13. (3R)-3-Hydroxyoctanoyl-[acyl-carrier-protein]:NADP+ oxidoreductase, EC 1.1.1.100, 2.3.1.85, 2.3.1.86
   (R)-3-Hydroxyoctanoyl-[acyl-carrier protein] + NADP <-> NADPH + H+ + 3-oxooctanoyl-acp  (cytosol)
   Genes: fnu:FN0494 or asac:ATHSA_1478 or pgm:PGRAT_01330

14. Acetoacetyl-[Acyl-Carrier Protein] Synthase, EC 2.3.1.179, 2.3.1.180, 2.3.1.41
   Acetyl-ACP + Malonyl-acyl-carrierprotein- <-> Acetoacetyl-ACP + CO2 + ACP  (cytosol)
   Genes: fnu:FN0151

15. (3R)-3-Hydroxybutanoyl-[acyl-carrier protein]:NADP+ oxidoreductase, EC 1.1.1.100, 2.3.1.85, 2.3.1.86
   (R)-3-Hydroxybutanoyl-[acyl-carrier protein] + NADP <-> NADPH + Acetoacetyl-ACP  (cytosol)
   Genes: fnu:FN0494 or asac:ATHSA_1478 or pgm:PGRAT_01330

16. 3-oxo-dodecanoyl-[acyl-carrier protein] synthase, EC 2.3.1.179, 2.3.1.180, 2.3.1.41
   Decanoyl-ACP + Malonyl-acyl-carrierprotein- <-> 3-oxododecanoyl-acp + CO2 + ACP  (cytosol)
   Genes: fnu:FN0151

17. 3-Oxo-Dodecanoyl-[Acyl-Carrier Protein] Reductase, EC 1.1.1.100, 2.3.1.85, 2.3.1.86
   D-3-Hydroxydodecanoyl-[acp] + NADP <-> NADPH + 3-oxododecanoyl-acp  (cytosol)
   Genes: fnu:FN0494 or asac:ATHSA_1478 or pgm:PGRAT_01330

18. 3-Oxoacyl-[Acyl-Carrier-Protein] Synthase Homolog, EC 2.3.1.-, 2.3.1.179, 2.3.1.41
   hexadecanoyl-acp + H+ + Malonyl-acyl-carrierprotein- <-> 3-Oxostearoyl-[acp] + CO2 + ACP  (cytosol)
   Genes: fnu:FN0151

19. acetyl-CoA:[acyl-carrier-protein] S-acetyltransferase, EC 2.3.1.179, 2.3.1.180, 2.3.1.38
   Acetyl-CoA + ACP -> CoA + Acetyl-ACP  (cytosol)

20. 2enoyl-acp reductase (c4:0), EC 1.3.1.9, 2.3.1.86
   NAD + Butyryl-ACP <-> But-2-enoyl-[acyl-carrier protein] + NADH + 2 H+  (cytosol)
   Genes: fnu:FN0174

21. Crotonoyl-[Acyl-Carrier-Protein] Hydratase, EC 4.2.1.58
   (R)-3-Hydroxybutanoyl-[acyl-carrier protein] <-> H2O + But-2-enoyl-[acyl-carrier protein]  (cytosol)
   Genes: fne:FSDG_00961

22. C-acyltransferase(decarboxylating, oxoacyl- and enoyl-reducing), EC 1.3.1.9, 2.3.1.86
   NAD + Myristoyl-ACP <-> (2E)-Tetradecenoyl-[acp] + NADH + 2 H+  (cytosol)
   Genes: fnu:FN0174

23. Fatty-Acid Synthase, EC 2.3.1.85, 2.3.1.86, 4.2.1.59
   HMA <-> H2O + (2E)-Tetradecenoyl-[acp]  (cytosol)
   Genes: fne:FSDG_00961

24. Trans Dodec-2-Enoyl-[Acp] Reductase, EC 1.3.1.9, 2.3.1.86
   NAD + Dodecanoyl-ACP <-> (2E)-Dodecenoyl-[acp] + NADH + 2 H+  (cytosol)
   Genes: fnu:FN0174

25. Fatty-Acid Synthase, EC 2.3.1.85, 2.3.1.86, 4.2.1.58
   D-3-Hydroxydodecanoyl-[acp] <-> H2O + (2E)-Dodecenoyl-[acp]  (cytosol)
   Genes: fne:FSDG_00961

26. 2enoyl-acp reductase (c16:0), EC 1.3.1.9, 2.3.1.86
   NAD + hexadecanoyl-acp <-> (2E)-Hexadecenoyl-[acp] + NADH + H+  (cytosol)
   Genes: fnu:FN0174

27. Fatty-Acid Synthase, EC 2.3.1.85, 2.3.1.86, 4.2.1.61
   2 H+ + R-3-hydroxypalmitoyl-acyl-carrierprotein- <-> H2O + (2E)-Hexadecenoyl-[acp]  (cytosol)
   Genes: fne:FSDG_00961

28. Trans Oct-2-Enoyl-[Acp] Reductase, EC 1.3.1.9, 2.3.1.86
   NAD + Octanoyl-ACP <-> (2E)-Octenoyl-[acp] + NADH + H+  (cytosol)
   Genes: fnu:FN0174

29. Fatty-Acid Synthase, EC 2.3.1.85, 2.3.1.86, 4.2.1.58
   (R)-3-Hydroxyoctanoyl-[acyl-carrier protein] <-> H2O + (2E)-Octenoyl-[acp]  (cytosol)
   Genes: fne:FSDG_00961

30. 2enoyl-acp reductase (c10:0), EC 1.3.1.9, 2.3.1.86
   NAD + Decanoyl-ACP <-> NADH + 2 H+ + (2E)-Decenoyl-[acp]  (cytosol)
   Genes: fnu:FN0174

31. decenoyl-[acyl-carrier-protein] delta2-trans-delta3-cis-isomerase, EC 5.3.3.14
   (2E)-Decenoyl-[acp] <-> cis-3-Decenoyl-[acyl-carrier protein]  (cytosol)
   Genes: fmo:C4N19_04935

32. Fatty-Acid Synthase, EC 2.3.1.85, 2.3.1.86, 4.2.1.58
   (R)-3-Hydroxydecanoyl-[acyl-carrier protein] <-> H2O + H+ + (2E)-Decenoyl-[acp]  (cytosol)
   Genes: fne:FSDG_00961

33. Trans Hex-2-Enoyl-[Acp]-Reductase, EC 1.3.1.9, 2.3.1.86
   NAD + Hexanoyl-ACP <-> (2E)-Hexenoyl-[acp] + NADH + H+  (cytosol)
   Genes: fnu:FN0174

34. Fatty-Acid Synthase, EC 2.3.1.85, 2.3.1.86, 4.2.1.58
   D-3-Hydroxyhexanoyl-[acp] <-> H2O + (2E)-Hexenoyl-[acp]  (cytosol)
   Genes: fne:FSDG_00961

Genes: fmo:C4N19_04935, eyy:EGYY_03190, fnu:FN1122, fnu:FN0867, bgm:CAL15_20670, cdy:F3K33_18190, fnu:FN0151, fnu:FN0409, fnu:FN0408, fnu:FN0494, asac:ATHSA_1478, pgm:PGRAT_01330, fnu:FN0149, fnu:FN0174, fne:FSDG_00961